ophthalmate biosynthesis in an organism or community that the file does not name
Subsystem of bin_055 (David-Lee86/min-com-choc), a genome-scale metabolic model of an organism or community that the file does not name. It holds 3 reactions and 2 genes.

1. RXN-20408
   (S)-2-aminobutanoate + 2-oxoglutarate ⇌ L-glutamate + 2-oxobutanoate  (cytosol)

2. RXN-20400
   L-glutamate + (S)-2-aminobutanoate + ATP → γ-L-glutamyl-(S)-2-aminobutanoate + ADP + phosphate + H+  (cytosol)
   Genes: (bin_055_contig42_68094_69332_+) or (bin_055_contig42_51813_54068_+)

3. RXN-20401
   glycine + γ-L-glutamyl-(S)-2-aminobutanoate + ATP → ophthalmate + ADP + phosphate + H+  (cytosol)